ecoli_k12 (kshitijtandon/fisabio-gapseq-workshop): shikimate degradation I
Organism: an organism or community that the file does not name
3 reactions and 1 gene.

1. Quinate:pyrroloquinoline-quinone 3-oxidoreductase, EC 1.1.5.8
   Quinate + Pyrroloquinoline-quinone → 5-Dehydroquinate + PQQH2  (cytosol)
   Genes: NP_414666.1
   KEGG R01873; MetaNetX MNXR103395

2. Shikimate:pyrroloquinoline-quinone 3-oxidoreductase, EC 1.1.5.8
   Pyrroloquinoline-quinone + Shikimate → PQQH2 + 3-Dehydroshikimate  (cytosol)
   Genes: NP_414666.1
   KEGG R02415; MetaNetX MNXR107490

3. quinate:quinone 3-oxidoreductase, EC 1.1.5.8
   Quinate + C15602 → 5-Dehydroquinate + Reduced quinone  (cytosol)
   Genes: NP_414666.1